One subsystem of AGORA2 Bacteroides acidifaciens JCM 10556, a genome-scale metabolic model of Bacteroides acidifaciens JCM 10556, version 2.01: 11 reactions and 12 genes.

1. 3,4-Dihydroxy-2-butanone-4-phosphate synthase, EC 4.1.99.12
   D-ribulose 5-phosphate(2-) → 3,4-dihydroxy-2-butanone 4-phosphate + Formate + H+  (cytosol)
   Genes: Bacteroides_acidifaciens_JCM_10556__.RAST.CDS.2054 and Bacteroides_acidifaciens_JCM_10556__.RAST.CDS.2054

2. riboflavin synthase, EC 2.5.1.9
   4-(1-D-Ribitylamino)-5-aminouracil + 3,4-dihydroxy-2-butanone 4-phosphate → 6,7-Dimethyl-8-(1-D-ribityl)lumazine + 2 H2O + phosphate  (cytosol)
   Genes: Bacteroides_acidifaciens_JCM_10556__.RAST.CDS.2572

3. riboflavin synthase, EC 2.5.1.9
   2 6,7-Dimethyl-8-(1-D-ribityl)lumazine → 4-(1-D-Ribitylamino)-5-aminouracil + Riboflavin  (cytosol)
   Genes: Bacteroides_acidifaciens_JCM_10556__.RAST.CDS.1304

4. Riboflavin Kinase, EC 2.7.1.26
   ATP + Riboflavin → ADP + FMN + H+  (cytosol)
   Genes: (Bacteroides_acidifaciens_JCM_10556__.RAST.CDS.938 or Bacteroides_acidifaciens_JCM_10556__.RAST.CDS.939) and (Bacteroides_acidifaciens_JCM_10556__.RAST.CDS.939 or Bacteroides_acidifaciens_JCM_10556__.RAST.CDS.938)

5. FMN Adenylyltransferase, EC 2.7.7.2
   ATP + FMN + H+ → FAD + Diphosphate  (cytosol)
   Genes: (Bacteroides_acidifaciens_JCM_10556__.RAST.CDS.939 or Bacteroides_acidifaciens_JCM_10556__.RAST.CDS.938) and (Bacteroides_acidifaciens_JCM_10556__.RAST.CDS.938 or Bacteroides_acidifaciens_JCM_10556__.RAST.CDS.939)

6. GTP cyclohydrolase II, EC 3.5.4.25
   GTP + 3 H2O → 2,5-Diamino-6-hydroxy-4-(5-phosphoribosylamino)-pyrimidine + Formate + 2 H+ + Diphosphate  (cytosol)
   Genes: Bacteroides_acidifaciens_JCM_10556__.RAST.CDS.2054

7. diaminohydroxyphosphoribosylaminopyrimidine deaminase, EC 3.5.4.26
   2,5-Diamino-6-hydroxy-4-(5-phosphoribosylamino)-pyrimidine + H2O + H+ → 5-Amino-6-(5-phosphoribosylamino)uracil + Ammonium  (cytosol)
   Genes: (Bacteroides_acidifaciens_JCM_10556__.RAST.CDS.886 or Bacteroides_acidifaciens_JCM_10556__.RAST.CDS.887) and (Bacteroides_acidifaciens_JCM_10556__.RAST.CDS.887 or Bacteroides_acidifaciens_JCM_10556__.RAST.CDS.886)

8. 5-amino-6-(5-phosphoribosylamino)uracil reductase, EC 1.1.1.193
   5-Amino-6-(5-phosphoribosylamino)uracil + H+ + NADPH → 5-Amino-6-(5-phosphoribitylamino)uracil + NADP+  (cytosol)
   Genes: Bacteroides_acidifaciens_JCM_10556__.RAST.CDS.886 or Bacteroides_acidifaciens_JCM_10556__.RAST.CDS.887

9. pyrimidine phosphatase, EC 3.1.3.-
   5-Amino-6-(5-phosphoribitylamino)uracil + H2O → 4-(1-D-Ribitylamino)-5-aminouracil + phosphate  (cytosol)

10. GTP diphosphokinase, EC 2.7.6.5
   ATP + GTP → AMP + Guanosine 3-diphosphate 5-triphosphate + H+  (cytosol)
   Genes: (Bacteroides_acidifaciens_JCM_10556__.RAST.CDS.1385 or Bacteroides_acidifaciens_JCM_10556__.RAST.CDS.1384) or Bacteroides_acidifaciens_JCM_10556__.RAST.CDS.2945

11. 5-Nucleotidase (dTMP), EC 3.1.3.35, 3.1.3.5, 3.1.3.89
   H2O + NMN → phosphate + N-Ribosylnicotinamide  (cytosol)
   Genes: Bacteroides_acidifaciens_JCM_10556__.RAST.CDS.816 or Bacteroides_acidifaciens_JCM_10556__.RAST.CDS.815

Genes: Bacteroides_acidifaciens_JCM_10556__.RAST.CDS.886, Bacteroides_acidifaciens_JCM_10556__.RAST.CDS.887, Bacteroides_acidifaciens_JCM_10556__.RAST.CDS.2054, Bacteroides_acidifaciens_JCM_10556__.RAST.CDS.939, Bacteroides_acidifaciens_JCM_10556__.RAST.CDS.938, Bacteroides_acidifaciens_JCM_10556__.RAST.CDS.1385, Bacteroides_acidifaciens_JCM_10556__.RAST.CDS.1384, Bacteroides_acidifaciens_JCM_10556__.RAST.CDS.2945, Bacteroides_acidifaciens_JCM_10556__.RAST.CDS.816, Bacteroides_acidifaciens_JCM_10556__.RAST.CDS.815, Bacteroides_acidifaciens_JCM_10556__.RAST.CDS.2572, Bacteroides_acidifaciens_JCM_10556__.RAST.CDS.1304

Subsystem: Vitamin B2 metabolism